Path2Models BMID000000140855: genome-scale metabolic model of Capnocytophaga canimorsus (strain 5)
Generated automatically from KEGG and MetaCyc with the SuBliMinaL Toolbox for the Path2Models project (PMID 24180668). The file also holds 1616 placeholder transport steps without genes, one for each metabolite, which are not listed.

The model has 1514 reactions, 3171 metabolites and 1049 genes. Metabolites by compartment: intracellular 1569, extracellular 1569, biomass 33.
The model assigns no subsystems; reactions are grouped by the KEGG pathway of their KEGG reaction, so a group may be only a fragment of its pathway. Arrows are two-way because the pipeline did not curate directions.

Subsystems (reactions, genes):
- Reactions with no subsystem: 690, 418
- Purine metabolism: 84, 94
- Pyrimidine metabolism: 71, 74
- Fatty acid biosynthesis: 43, 14
- Glycolysis / Gluconeogenesis: 30, 43
- Amino sugar and nucleotide sugar metabolism: 30, 42
- Cysteine and methionine metabolism: 29, 32
- Phenylalanine, tyrosine and tryptophan biosynthesis: 29, 30
- Pyruvate metabolism: 27, 39
- Arginine and proline metabolism: 27, 23
- Citrate cycle (TCA cycle): 25, 31
- One carbon pool by folate: 25, 19
- Folate biosynthesis: 25, 17
- Glycine, serine and threonine metabolism: 24, 37
- Alanine, aspartate and glutamate metabolism: 24, 36
- Carbon fixation pathways in prokaryotes: 23, 40
- Glycerophospholipid metabolism: 23, 25
- Porphyrin and chlorophyll metabolism: 23, 27
- Aminoacyl-tRNA biosynthesis: 22, 47
- Methane metabolism: 21, 35
- Ubiquinone and other terpenoid-quinone biosynthesis: 21, 17
- Carbon fixation in photosynthetic organisms: 19, 33
- Pantothenate and CoA biosynthesis: 18, 25
- Lysine biosynthesis: 17, 22
- Nicotinate and nicotinamide metabolism: 17, 19
- Starch and sucrose metabolism: 16, 19
- Valine, leucine and isoleucine biosynthesis: 16, 12
- Pentose phosphate pathway: 15, 25
- Peptidoglycan biosynthesis: 14, 23
- Vitamin B6 metabolism: 14, 10
- Valine, leucine and isoleucine degradation: 13, 16
- Glyoxylate and dicarboxylate metabolism: 12, 17
- Phenylalanine metabolism: 12, 9
- Lipopolysaccharide biosynthesis: 12, 20
- Terpenoid backbone biosynthesis: 12, 16
- Biotin metabolism: 12, 10
- Nitrogen metabolism: 11, 11
- Butanoate metabolism: 11, 16
- Fructose and mannose metabolism: 10, 14
- Galactose metabolism: 10, 9
- Sulfur metabolism: 10, 12
- Selenocompound metabolism: 10, 16
- Riboflavin metabolism: 10, 11
- Propanoate metabolism: 8, 12
- Cyanoamino acid metabolism: 8, 11
- Thiamine metabolism: 7, 6
- Toluene degradation: 7, 3
- D-Glutamine and D-glutamate metabolism: 6, 13
- Steroid degradation: 6, 2
- Biosynthesis of unsaturated fatty acids: 5, 5
- Ether lipid metabolism: 5, 3
- alpha-Linolenic acid metabolism: 5, 2
- Taurine and hypotaurine metabolism: 4, 11
- Lysine degradation: 4, 3
- Tyrosine metabolism: 4, 5
- Glutathione metabolism: 4, 5
- Polyketide sugar unit biosynthesis: 4, 10
- Streptomycin biosynthesis: 4, 10
- Glycerolipid metabolism: 4, 8
- Lipoic acid metabolism: 4, 2
- Glycosaminoglycan degradation: 4, 5
- Flavonoid biosynthesis: 4, 2
- Glucosinolate biosynthesis: 3, 3
- Tryptophan metabolism: 3, 2
- Arachidonic acid metabolism: 3, 2
- Nitrotoluene degradation: 3, 1
- Fatty acid degradation: 3, 2
- Phenylpropanoid biosynthesis: 3, 2
- Xylene degradation: 3, 0
- Chlorocyclohexane and chlorobenzene degradation: 3, 2
- Inositol phosphate metabolism: 2, 5
- Pentose and glucuronate interconversions: 2, 4
- Ascorbate and aldarate metabolism: 2, 2
- C5-Branched dibasic acid metabolism: 2, 6
- Histidine metabolism: 2, 3
- Novobiocin biosynthesis: 2, 5
- Isoquinoline alkaloid biosynthesis: 2, 3
- Tropane, piperidine and pyridine alkaloid biosynthesis: 2, 5
- beta-Alanine metabolism: 2, 4
- Phosphonate and phosphinate metabolism: 2, 2
- D-Alanine metabolism: 2, 4
- Fatty acid elongation: 2, 2
- Sphingolipid metabolism: 2, 1
- Glycosphingolipid biosynthesis - ganglio series: 2, 4
- Aminobenzoate degradation: 2, 1
- Benzoate degradation: 2, 0
- Biosynthesis of siderophore group nonribosomal peptides: 1, 2
- Synthesis and degradation of ketone bodies: 1, 2
- Styrene degradation: 1, 2
- Biosynthesis of vancomycin group antibiotics: 1, 3
- Tetracycline biosynthesis: 1, 4
- Aflatoxin biosynthesis: 1, 4
- Linoleic acid metabolism: 1, 1
- Zeatin biosynthesis: 1, 1
- N-Glycan biosynthesis: 1, 2
- Biosynthesis of ansamycins: 1, 2
- Geraniol degradation: 1, 1
- Stilbenoid, diarylheptanoid and gingerol biosynthesis: 1, 1
- Benzoxazinoid biosynthesis: 1, 1
- Caprolactam degradation: 1, 0
- Dioxin degradation: 1, 0
- Steroid hormone biosynthesis: 1, 1
- Retinol metabolism: 1, 2

Biomass reaction BIOMASS_REACTION: glycine + L-tyrosine zwitterion + L-aspartate(1-) + L-lysinium(1+) + L-threonine zwitterion + L-isoleucine zwitterion + L-leucine zwitterion + L-valine zwitterion + L-argininium(1+) + L-asparagine zwitterion + glutamate(1-) + L-glutamine zwitterion + L-proline + L-histidine zwitterion + L-alanine zwitterion + L-serine + L-cysteine zwitterion + L-methionine zwitterion + L-phenylalanine + L-tryptophan zwitterion + AMP + GMP(3-) + CMP + UMP(2-) + dAMP + dGMP(2-) + dCMP(2-) + dTMP + glycogen + ATP => ADP + phosphate + biomass